TCA Cycle in an organism or community that the file does not name
Subsystem of P.putidaF1_draft.xml (federatedcloud/DouglasMetabolicModels), a genome-scale metabolic model of an organism or community that the file does not name. It holds 16 reactions and 22 genes.

reaction | equation | compartment | EC | gene rule | PMID
FUM: fumarase | Fumarate + H2O ⇌ L Malate | cytosol | 4.2.1.2 | Pput_0936 or Pput_0984 or Pput_3959 | -
MDH: malate dehydrogenase | L Malate + NAD+ ⇌ H + Nicotinamide adenine dinucleotide reduced + Oxaloacetate | cytosol | 1.1.1.37 | Pput_0687 | -
CS: citrate synthase | Acetyl CoA + H2O + Oxaloacetate → Citrate + CoA + H | cytosol | 2.3.3.1, 2.3.3.16, 2.3.3.3 | Pput_1660 | -
ACONT: aconitase | Citrate ⇌ Isocitrate | cytosol | 4.2.1.3 | Pput_3627 or Pput_3431 | -
ACONTb: aconitase half reaction B Isocitrate hydro lyase | cis Aconitate + H2O ⇌ Isocitrate | cytosol | 4.2.1.3 | Pput_3627 or Pput_3431 | -
ICDHyr: isocitrate dehydrogenase NADP | Isocitrate + NADP+ ⇌ 2 Oxoglutarate + CO2 + Nicotinamide adenine dinucleotide phosphate reduced | cytosol | 1.1.1.42 | Pput_1822 or Pput_1821 | -
AKGDa: oxoglutarate dehydrogenase lipoamide | 2 Oxoglutarate + H + Lipoamide ⇌ CO2 + S Succinyldihydrolipoamide | cytosol | 1.2.4.2 | Pput_1665 | -
AKGDbr: oxoglutarate dehydrogenase dihydrolipoamide S succinyltransferase reversible | CoA + S Succinyldihydrolipoamide ⇌ Dihydrolipoamide + Succinyl CoA | cytosol | 2.3.1.61 | Pput_1666 | -
PDHcr: Pyruvate dehydrogenase dihydrolipoamide dehydrogenase reversible | Dihydrolipoamide + NAD+ ⇌ H + Lipoamide + Nicotinamide adenine dinucleotide reduced | cytosol | 1.8.1.4 | Pput_1667 or Pput_5274 | -
SUCOAS: succinyl CoA synthetase ADP forming | ATP + CoA + Succinate ⇌ ADP + Phosphate + Succinyl CoA | cytosol | 6.2.1.5 | Pput_1668 and Pput_1669 | -
ICL: Isocitrate lyase | Isocitrate → Glyoxylate + Succinate | cytosol | 4.1.3.1 | Pput_1748 | -
MALS: malate synthase | Acetyl CoA + Glyoxylate + H2O → CoA + H + L Malate | cytosol | 4.1.3.2 | Pput_0382 | -
MDH2: Malate dehydrogenase ubiquinone 8 as acceptor | L Malate + Ubiquinone 8 → Oxaloacetate + Ubiquinol 8 | cytosol | 1.1.99.16 | Pput_0779 or Pput_1279 or Pput_2767 | -
ACONTa: aconitase half reaction A Citrate hydro lyase | Citrate ⇌ cis Aconitate + H2O | cytosol | 4.2.1.3 | Pput_3627 or Pput_3431 | -
PC: pyruvate carboxylase | ATP + Bicarbonate + Pyruvate → ADP + H + Oxaloacetate + Phosphate | cytosol | 6.4.1.1 | Pput_5256 | -
PTAr: phosphotransacetylase | Acetyl CoA + Phosphate ⇌ Acetyl phosphate + CoA | cytosol | 2.3.1.8 | Pput_0799 | -